MGYG000311580.gff (ParkinsonLab/ChickenGIT_modeling): pyruvate fermentation to (R)-acetoin I
Organism: an organism or community that the file does not name
7 reactions and 1 gene.

- 2 Pyruvate + H+ -> CO2 + ALCTT in the cytosol. pyruvate:pyruvate acetaldehydetransferase (decarboxylating) (EC 2.2.1.6, 4.1.3.18), encoded by MGYG000311580_23_5300_6961.
- ALCTT + TPP <-> Pyruvate + 2-Hydroxyethyl-ThPP in the cytosol. 2-Acetolactate pyruvate-lyase (carboxylating) (EC 2.2.1.6, 4.1.3.18), encoded by MGYG000311580_23_5300_6961.
- Pyruvate + H+ + TPP -> CO2 + 2-Hydroxyethyl-ThPP in the cytosol. pyruvate:thiamin diphosphate acetaldehydetransferase (decarboxylating) (EC 2.2.1.6, 4.1.3.18), encoded by MGYG000311580_23_5300_6961.
- 2-Hydroxyethyl-ThPP + 2-Oxobutyrate <-> TPP + 2-Aceto-2-hydroxybutanoate in the cytosol. (S)-2-Aceto-2-hydroxybutanoate pyruvate-lyase (carboxylating) (EC 2.2.1.6, 4.1.3.18), encoded by MGYG000311580_23_5300_6961.
- TPP + (2S)-2-hydroxy-2-methyl-3-oxobutanoate <-> Pyruvate + 2-Hydroxyethyl-ThPP in the cytosol. (S)-2-Acetolactate pyruvate-lyase (carboxylating) (EC 2.2.1.6, 4.1.3.18), encoded by MGYG000311580_23_5300_6961.
- Pyruvate + H+ + 2-Oxobutyrate -> CO2 + 2-Aceto-2-hydroxybutanoate in the cytosol. pyruvate:2-oxobutanoate acetaldehydetransferase (decarboxylating) (EC 2.2.1.6, 4.1.3.18), encoded by MGYG000311580_23_5300_6961.
- 2 Pyruvate + H+ -> CO2 + (2S)-2-hydroxy-2-methyl-3-oxobutanoate in the cytosol. pyruvate:pyruvate acetaldehydetransferase (decarboxylating) (EC 2.2.1.6, 4.1.3.18), encoded by MGYG000311580_23_5300_6961.